Nicotinate and nicotinamide metabolism in Thermus thermophilus JL-18
Subsystem of Path2Models BMID000000142516, a genome-scale metabolic model of Thermus thermophilus JL-18. It holds 16 reactions and 14 genes.
The model assigns no subsystems; reactions are grouped by the KEGG pathway of their KEGG reaction, so a group may be only a fragment of its pathway. Arrows are two-way because the pipeline did not curate directions.

1. L-aspartate:oxygen oxidoreductase, EC 1.4.3.16
   H(+) + hydrogen peroxide + Iminoaspartate <=> dioxygen + L-aspartate(1-)  (intracellular)
   Genes: TtJL18_1066

2. L-aspartate:NADP+ oxidoreductase (deaminating), EC 1.4.1.21
   H(+) + H(+) + Iminoaspartate + NADPH <=> L-aspartate(1-) + NADP(+)  (intracellular)
   Genes: TtJL18_1066

3. L-aspartate:NAD+ oxidoreductase (deaminating), EC 1.4.1.21
   H(+) + H(+) + NADH(2-) + Iminoaspartate <=> L-aspartate(1-) + NAD(+)  (intracellular)
   Genes: TtJL18_1066

4. deamido-NAD+:ammonia ligase (AMP-forming), EC 6.3.1.5, 6.3.5.1
   H(+) + diphosphate(3-) + AMP + NAD(+) <=> NH4(+) + ATP + deamido-NAD(2-)  (intracellular)
   Genes: TtJL18_1984

5. ATP:nicotinamide-nucleotide adenylyltransferase, EC 2.7.7.1, 2.7.7.18
   H(+) + nicotinate beta-D-ribonucleotide + ATP <=> diphosphate(3-) + deamido-NAD(2-)  (intracellular)
   Genes: TtJL18_0264

6. Deamido-NAD+:L-glutamine amido-ligase (AMP-forming), EC 6.3.1.5, 6.3.5.1
   H2O + ATP + deamido-NAD(2-) + L-glutamine zwitterion <=> H(+) + diphosphate(3-) + AMP + NAD(+) + L-glutamate  (intracellular)
   Genes: TtJL18_1984

7. ATP:nicotinamide-nucleotide adenylyltransferase, EC 2.7.7.1, 2.7.7.18
   H(+) + ATP + beta-nicotinamide D-ribonucleotide <=> diphosphate(3-) + NAD(+)  (intracellular)
   Genes: TtJL18_0264

8. NADPH:NAD+ oxidoreductase, EC 1.6.1.1, 1.6.1.2
   NADPH + NAD(+) <=> NADH(2-) + NADP(+)  (intracellular)
   Genes: TtJL18_0196 or TtJL18_0197 or TtJL18_0198

9. ATP:NAD+ 2'-phosphotransferase, EC 2.7.1.23
   H(+) + NADP(+) + ADP <=> ATP + NAD(+)  (intracellular)
   Genes: TtJL18_0196 or TtJL18_0197 or TtJL18_0198

10. Nicotinate-nucleotide:pyrophosphate phosphoribosyltransferase (carboxylating), EC 2.4.2.19
   2 H(+) + 5-phosphoribosyl diphosphate + quinolinate(2-) <=> diphosphate(3-) + CO(2) + nicotinate beta-D-ribonucleotide  (intracellular)
   Genes: TtJL18_1062

11. Nicotinate D-ribonucleotide phosphohydrolase, EC 3.1.3.5
   nicotinate beta-D-ribonucleotide + H2O <=> beta-D-ribosylnicotinate + phosphate  (intracellular)
   Genes: TtJL18_0021 or TtJL18_0720 or TtJL18_2243

12. Nicotinate D-ribonucleoside:orthophosphate ribosyltransferase, EC 2.4.2.1
   H(+) + nicotinate + alpha-D-ribose 1-phosphate(2-) <=> beta-D-ribosylnicotinate + phosphate  (intracellular)
   Genes: TtJL18_0612 or TtJL18_1513

13. Nicotinate D-ribonucleotide:diphosphate phosphoribosyltransferase, EC 2.4.2.11
   H(+) + nicotinate + 5-phosphoribosyl diphosphate <=> diphosphate(3-) + nicotinate beta-D-ribonucleotide  (intracellular)
   Genes: TtJL18_1454

14. glycerone phosphate:iminosuccinate alkyltransferase (cyclizing), EC 2.5.1.72
   Iminoaspartate + glycerone phosphate <=> 2 H2O + quinolinate(2-) + phosphate  (intracellular)
   Genes: TtJL18_1065

15. Nicotinamide ribonucleotide phosphohydrolase, EC 3.1.3.5
   H2O + beta-nicotinamide D-ribonucleotide <=> beta-nicotinamide D-riboside + phosphate  (intracellular)
   Genes: TtJL18_0021 or TtJL18_0720 or TtJL18_2243

16. N-Ribosylnicotinamide:orthophosphate ribosyltransferase, EC 2.4.2.1
   H(+) + nicotinamide + alpha-D-ribose 1-phosphate(2-) <=> beta-nicotinamide D-riboside + phosphate  (intracellular)
   Genes: TtJL18_0612 or TtJL18_1513